One subsystem of AGORA2 Aggregatibacter aphrophilus ATCC 33389, a genome-scale metabolic model of Aggregatibacter aphrophilus ATCC 33389, version 2.01: 7 reactions and 8 genes.

1. thiazole phosphate synthesis
   ATP + L-cysteine + 1-deoxy-D-xylulose 5-phosphate + L-tyrosine -> 4-Hydroxy-benzyl alcohol + 4-Methyl-5-(2-phosphoethyl)-thiazole + L-alanine + AMP + CO2 + H2O + H+ + Diphosphate  (cytosol)
   Genes: unknown gene and EL144_RS09375 and unknown genes
   MetaNetX MNXR69971

2. thiamine-phosphate diphosphorylase, EC 2.5.1.3
   2-Methyl-4-amino-5-hydroxymethylpyrimidine diphosphate + 4-Methyl-5-(2-phosphoethyl)-thiazole + H+ -> Diphosphate + Thiamin monophosphate  (cytosol)
   Genes: ATCC33389_RS07535
   MetaNetX MNXR55960

3. thiamine-phosphate kinase, EC 2.7.4.16
   ATP + Thiamin monophosphate -> ADP + Thiamine diphosphate  (cytosol)
   Genes: thiL or ATCC33389_RS01390

4. thiamine kinase, EC 2.7.1.89
   ATP + Thiamin -> ADP + H+ + Thiamin monophosphate  (cytosol)
   Genes: EL144_RS10235

5. thiaminase, EC 3.5.99.2
   H2O + Thiamin -> 4-Amino-5-hydroxymethyl-2-methylpyrimidine + 4-Methyl-5-(2-hydroxyethyl)-thiazole + H+  (cytosol)
   Genes: ATCC33389_RS02685 or nagB
   MetaNetX MNXR5106

6. hydroxymethylpyrimidine kinase (ATP), EC 2.7.1.49
   4-Amino-5-hydroxymethyl-2-methylpyrimidine + ATP -> 4-Amino-2-methyl-5-phosphomethylpyrimidine + ADP + H+  (cytosol)
   Genes: ATCC33389_RS02750
   MetaNetX MNXR2985

7. phosphomethylpyrimidine kinase, EC 2.7.4.7
   4-Amino-2-methyl-5-phosphomethylpyrimidine + ATP -> 2-Methyl-4-amino-5-hydroxymethylpyrimidine diphosphate + ADP  (cytosol)
   Genes: ATCC33389_RS02750
   MetaNetX MNXR69768

Subsystem: Thiamine metabolism